One subsystem of model1 (xw685813-arch/ecixeh674), a genome-scale metabolic model of an organism or community that the file does not name: 5 reactions and 6 genes.
The model file names no subsystems; reactions are grouped by the subsystem or pathway that their identifiers have in BiGG, VMH, KEGG or MetaCyc, so a group may be only a fragment of its pathway.

1. propanoyl-CoA:formate C-propanoyltransferase, EC 2.3.1.-, 2.3.1.54
   CoA + 2-Oxobutyrate <=> Formate + Propionyl-CoA  (cytosol)
   Genes: yuan-3zusi.CDS.932
   Rhea 28057, 28055; KEGG R06987; MetaNetX MNXR102135

2. propanoyl-CoA:phosphate propanoyltransferase, EC 2.3.1.222, 2.3.1.-, 2.3.1.8
   Phosphate + Propionyl-CoA <=> CoA + Propionyl phosphate  (cytosol)
   Genes: yuan-3zusi.CDS.3080
   Rhea 28049, 28047; KEGG R00921; MetaNetX MNXR102416

3. glycerone-phosphate phosphate-lyase (methylglyoxal-forming), EC 4.2.3.3
   Glycerone-phosphate => Phosphate + 2-Oxopropanal  (cytosol)
   Genes: yuan-3zusi.CDS.2619
   Rhea 17940, 17938; KEGG R01016; MetaNetX MNXR101551

4. Propionyladenylate:CoA propionyltransferase, EC 6.2.1.1, 6.2.1.17
   CoA + Propionyladenylate => AMP + H+ + Propionyl-CoA  (cytosol)
   Genes: yuan-3zusi.CDS.1315
   KEGG R00926; MetaNetX MNXR138680

5. Propane-1,3-diol:NAD+ 1-oxidoreductase, EC 1.1.1.1, 1.1.1.202
   NADH + H+ + Propanal <=> NAD + Optal  (cytosol)
   Genes: yuan-3zusi.CDS.1512 and yuan-3zusi.CDS.1253
   Rhea 50707; KEGG R02377; MetaNetX MNXR95727

Subsystem: Propanoate metabolism